One subsystem of Model Exported from COBRA Toolbox (emilpaulitz/PCM), a genome-scale metabolic model of an organism or community that the file does not name: 5926 reactions and 125 genes (part 73 of 225).

2410. photosystem II, EC 1.10.3.9
   2 H2O, water [chloroplast] + 4 H+, proton [chloroplast] + 4 Photon [chloroplast] + 2 Plastoquinone-9 [chloroplast] + 0.00847227 prot_G00024 [chloroplast] + 0.00585607 prot_G00137 [chloroplast] + 0.00852701 prot_G00232 [chloroplast] + 0.0043989 prot_G00284 [chloroplast] + 0.00411388 prot_G00503 [chloroplast] + 0.00354605 prot_G00579 [chloroplast] + 0.00334461 prot_G00816 [chloroplast] + 0.00747528 prot_G01199 [chloroplast] + 0.0106338 prot_G01365 [chloroplast] + 0.0170967 prot_G01601 [chloroplast] + 0.0033811 prot_G01664 [chloroplast] + 0.0118793 prot_G01706 [chloroplast] + 0.014829 prot_G01779 [chloroplast] + 0.0144323 prot_P56761 [chloroplast] + 0.00342562 prot_P56779 [chloroplast] + 0.00150243 prot_P56781 [chloroplast] + 0.0025454 prot_P56782 [chloroplast] + 0.00239724 prot_P56790 [chloroplast] + 0.00163125 prot_P60129 [chloroplast] + 0.00139477 prot_P61839 [chloroplast] + 0.00161446 prot_P62095 [chloroplast] + 0.00152104 prot_P62100 [chloroplast] + 0.00138054 prot_P62109 [chloroplast] + 0.00172321 prot_P62113 [chloroplast] -> O2, oxygen [chloroplast] + 4 H+, proton [thylakoidLumen] + 2 Plastoquinol-9 [chloroplast]
   Genes: ATTanz_1_CG10190 and ATTanz_1_CG10430 and ATTanz_1_CG11030 and ATTanz_1_CG11260 and ATTanz_1_1G15490 and ATTanz_1_1G42390 and ATTanz_1_1G59910 and ATTanz_1_1G70640 and ATTanz_1_2G14190 and ATTanz_1_2G29960 and ATTanz_1_3G30260 and ATTanz_1_4G14150 and ATTanz_1_5G66040 and AtCg00070 and AtCg00080 and AtCg00220 and AtCg00270 and AtCg00300 and AtCg00550 and AtCg00560 and AtCg00570 and AtCg00580 and AtCg00690 and AtCg00700
   KEGG R09503; MetaNetX MNXR112923

2411. photosystem II, EC 1.10.3.9
   2 H2O, water [chloroplast] + 4 H+, proton [chloroplast] + 4 Photon [chloroplast] + 2 Plastoquinone-9 [chloroplast] + 0.00847227 prot_G00024 [chloroplast] + 0.00585607 prot_G00137 [chloroplast] + 0.00852701 prot_G00232 [chloroplast] + 0.0043989 prot_G00284 [chloroplast] + 0.00411388 prot_G00503 [chloroplast] + 0.00354605 prot_G00579 [chloroplast] + 0.00334461 prot_G00816 [chloroplast] + 0.00747528 prot_G01199 [chloroplast] + 0.0106338 prot_G01365 [chloroplast] + 0.0033811 prot_G01568 [chloroplast] + 0.0118793 prot_G01706 [chloroplast] + 0.0167511 prot_G01767 [chloroplast] + 0.014829 prot_G01779 [chloroplast] + 0.0144323 prot_P56761 [chloroplast] + 0.00342562 prot_P56779 [chloroplast] + 0.00150243 prot_P56781 [chloroplast] + 0.0025454 prot_P56782 [chloroplast] + 0.00239724 prot_P56790 [chloroplast] + 0.00163125 prot_P60129 [chloroplast] + 0.00139477 prot_P61839 [chloroplast] + 0.00161446 prot_P62095 [chloroplast] + 0.00152104 prot_P62100 [chloroplast] + 0.00138054 prot_P62109 [chloroplast] + 0.00172321 prot_P62113 [chloroplast] -> O2, oxygen [chloroplast] + 4 H+, proton [thylakoidLumen] + 2 Plastoquinol-9 [chloroplast]
   Genes: ATTanz_1_CG10190 and ATTanz_1_CG10430 and ATTanz_1_CG10940 and ATTanz_1_CG11350 and ATTanz_1_1G15490 and ATTanz_1_1G42390 and ATTanz_1_1G59910 and ATTanz_1_1G70640 and ATTanz_1_2G14190 and ATTanz_1_2G29960 and ATTanz_1_3G30260 and ATTanz_1_4G14150 and ATTanz_1_5G66040 and AtCg00070 and AtCg00080 and AtCg00220 and AtCg00270 and AtCg00300 and AtCg00550 and AtCg00560 and AtCg00570 and AtCg00580 and AtCg00690 and AtCg00700
   KEGG R09503; MetaNetX MNXR112923

2412. photosystem II, EC 1.10.3.9
   2 H2O, water [chloroplast] + 4 H+, proton [chloroplast] + 4 Photon [chloroplast] + 2 Plastoquinone-9 [chloroplast] + 0.00847227 prot_G00024 [chloroplast] + 0.00585607 prot_G00137 [chloroplast] + 0.00852701 prot_G00232 [chloroplast] + 0.0043989 prot_G00284 [chloroplast] + 0.00411388 prot_G00503 [chloroplast] + 0.00354605 prot_G00579 [chloroplast] + 0.00334461 prot_G00816 [chloroplast] + 0.00747528 prot_G01199 [chloroplast] + 0.0106338 prot_G01365 [chloroplast] + 0.0170967 prot_G01639 [chloroplast] + 0.0118793 prot_G01706 [chloroplast] + 0.0033811 prot_G01765 [chloroplast] + 0.014829 prot_G01779 [chloroplast] + 0.0144323 prot_P56761 [chloroplast] + 0.00342562 prot_P56779 [chloroplast] + 0.00150243 prot_P56781 [chloroplast] + 0.0025454 prot_P56782 [chloroplast] + 0.00239724 prot_P56790 [chloroplast] + 0.00163125 prot_P60129 [chloroplast] + 0.00139477 prot_P61839 [chloroplast] + 0.00161446 prot_P62095 [chloroplast] + 0.00152104 prot_P62100 [chloroplast] + 0.00138054 prot_P62109 [chloroplast] + 0.00172321 prot_P62113 [chloroplast] -> O2, oxygen [chloroplast] + 4 H+, proton [thylakoidLumen] + 2 Plastoquinol-9 [chloroplast]
   Genes: ATTanz_1_CG10190 and ATTanz_1_CG10430 and ATTanz_1_CG10930 and ATTanz_1_CG11360 and ATTanz_1_1G15490 and ATTanz_1_1G42390 and ATTanz_1_1G59910 and ATTanz_1_1G70640 and ATTanz_1_2G14190 and ATTanz_1_2G29960 and ATTanz_1_3G30260 and ATTanz_1_4G14150 and ATTanz_1_5G66040 and AtCg00070 and AtCg00080 and AtCg00220 and AtCg00270 and AtCg00300 and AtCg00550 and AtCg00560 and AtCg00570 and AtCg00580 and AtCg00690 and AtCg00700
   KEGG R09503; MetaNetX MNXR112923

2413. photosystem II, EC 1.10.3.9
   2 H2O, water [chloroplast] + 4 H+, proton [chloroplast] + 4 Photon [chloroplast] + 2 Plastoquinone-9 [chloroplast] + 0.00847227 prot_G00024 [chloroplast] + 0.00585607 prot_G00137 [chloroplast] + 0.00852701 prot_G00232 [chloroplast] + 0.0043989 prot_G00284 [chloroplast] + 0.00411388 prot_G00503 [chloroplast] + 0.00354605 prot_G00579 [chloroplast] + 0.00334461 prot_G00816 [chloroplast] + 0.00721216 prot_G01079 [chloroplast] + 0.0106338 prot_G01365 [chloroplast] + 0.0118793 prot_G01589 [chloroplast] + 0.0033811 prot_G01684 [chloroplast] + 0.0266649 prot_G01696 [chloroplast] + 0.0167511 prot_G01767 [chloroplast] + 0.0144323 prot_P56761 [chloroplast] + 0.00342562 prot_P56779 [chloroplast] + 0.00150243 prot_P56781 [chloroplast] + 0.0025454 prot_P56782 [chloroplast] + 0.00239724 prot_P56790 [chloroplast] + 0.00163125 prot_P60129 [chloroplast] + 0.00139477 prot_P61839 [chloroplast] + 0.00161446 prot_P62095 [chloroplast] + 0.00152104 prot_P62100 [chloroplast] + 0.00138054 prot_P62109 [chloroplast] + 0.00172321 prot_P62113 [chloroplast] -> O2, oxygen [chloroplast] + 4 H+, proton [thylakoidLumen] + 2 Plastoquinol-9 [chloroplast]
   Genes: ATTanz_1_CG10300 and ATTanz_1_CG10590 and ATTanz_1_CG11350 and ATTanz_1_CG11570 and ATTanz_1_1G15490 and ATTanz_1_1G42390 and ATTanz_1_1G59910 and ATTanz_1_1G70640 and ATTanz_1_2G14190 and ATTanz_1_2G29960 and ATTanz_1_3G30260 and ATTanz_1_4G28350 and ATTanz_1_5G66040 and AtCg00070 and AtCg00080 and AtCg00220 and AtCg00270 and AtCg00300 and AtCg00550 and AtCg00560 and AtCg00570 and AtCg00580 and AtCg00690 and AtCg00700
   KEGG R09503; MetaNetX MNXR112923

2414. photosystem II, EC 1.10.3.9
   2 H2O, water [chloroplast] + 4 H+, proton [chloroplast] + 4 Photon [chloroplast] + 2 Plastoquinone-9 [chloroplast] + 0.00847227 prot_G00024 [chloroplast] + 0.00585607 prot_G00137 [chloroplast] + 0.00852701 prot_G00232 [chloroplast] + 0.0043989 prot_G00284 [chloroplast] + 0.00411388 prot_G00503 [chloroplast] + 0.00354605 prot_G00579 [chloroplast] + 0.00334461 prot_G00816 [chloroplast] + 0.00747528 prot_G01199 [chloroplast] + 0.0106338 prot_G01365 [chloroplast] + 0.0118793 prot_G01575 [chloroplast] + 0.0162694 prot_G01576 [chloroplast] + 0.0266649 prot_G01619 [chloroplast] + 0.0033811 prot_G01684 [chloroplast] + 0.0144323 prot_P56761 [chloroplast] + 0.00342562 prot_P56779 [chloroplast] + 0.00150243 prot_P56781 [chloroplast] + 0.0025454 prot_P56782 [chloroplast] + 0.00239724 prot_P56790 [chloroplast] + 0.00163125 prot_P60129 [chloroplast] + 0.00139477 prot_P61839 [chloroplast] + 0.00161446 prot_P62095 [chloroplast] + 0.00152104 prot_P62100 [chloroplast] + 0.00138054 prot_P62109 [chloroplast] + 0.00172321 prot_P62113 [chloroplast] -> O2, oxygen [chloroplast] + 4 H+, proton [thylakoidLumen] + 2 Plastoquinol-9 [chloroplast]
   Genes: ATTanz_1_CG10110 and ATTanz_1_CG10500 and ATTanz_1_CG10730 and ATTanz_1_CG11570 and ATTanz_1_1G15490 and ATTanz_1_1G42390 and ATTanz_1_1G59910 and ATTanz_1_1G70640 and ATTanz_1_2G14190 and ATTanz_1_2G29960 and ATTanz_1_3G30260 and ATTanz_1_4G14150 and ATTanz_1_5G66040 and AtCg00070 and AtCg00080 and AtCg00220 and AtCg00270 and AtCg00300 and AtCg00550 and AtCg00560 and AtCg00570 and AtCg00580 and AtCg00690 and AtCg00700
   KEGG R09503; MetaNetX MNXR112923

2415. photosystem II, EC 1.10.3.9
   2 H2O, water [chloroplast] + 4 H+, proton [chloroplast] + 4 Photon [chloroplast] + 2 Plastoquinone-9 [chloroplast] + 0.00847227 prot_G00024 [chloroplast] + 0.00585607 prot_G00137 [chloroplast] + 0.00852701 prot_G00232 [chloroplast] + 0.0043989 prot_G00284 [chloroplast] + 0.00411388 prot_G00503 [chloroplast] + 0.00354605 prot_G00579 [chloroplast] + 0.00334461 prot_G00816 [chloroplast] + 0.00747528 prot_G01199 [chloroplast] + 0.0106338 prot_G01365 [chloroplast] + 0.0118793 prot_G01575 [chloroplast] + 0.0266649 prot_G01619 [chloroplast] + 0.0033811 prot_G01636 [chloroplast] + 0.0170967 prot_G01673 [chloroplast] + 0.0144323 prot_P56761 [chloroplast] + 0.00342562 prot_P56779 [chloroplast] + 0.00150243 prot_P56781 [chloroplast] + 0.0025454 prot_P56782 [chloroplast] + 0.00239724 prot_P56790 [chloroplast] + 0.00163125 prot_P60129 [chloroplast] + 0.00139477 prot_P61839 [chloroplast] + 0.00161446 prot_P62095 [chloroplast] + 0.00152104 prot_P62100 [chloroplast] + 0.00138054 prot_P62109 [chloroplast] + 0.00172321 prot_P62113 [chloroplast] -> O2, oxygen [chloroplast] + 4 H+, proton [thylakoidLumen] + 2 Plastoquinol-9 [chloroplast]
   Genes: ATTanz_1_CG10110 and ATTanz_1_CG10500 and ATTanz_1_CG11040 and ATTanz_1_CG11250 and ATTanz_1_1G15490 and ATTanz_1_1G42390 and ATTanz_1_1G59910 and ATTanz_1_1G70640 and ATTanz_1_2G14190 and ATTanz_1_2G29960 and ATTanz_1_3G30260 and ATTanz_1_4G14150 and ATTanz_1_5G66040 and AtCg00070 and AtCg00080 and AtCg00220 and AtCg00270 and AtCg00300 and AtCg00550 and AtCg00560 and AtCg00570 and AtCg00580 and AtCg00690 and AtCg00700
   KEGG R09503; MetaNetX MNXR112923

2416. photosystem II, EC 1.10.3.9
   2 H2O, water [chloroplast] + 4 H+, proton [chloroplast] + 4 Photon [chloroplast] + 2 Plastoquinone-9 [chloroplast] + 0.00847227 prot_G00024 [chloroplast] + 0.00585607 prot_G00137 [chloroplast] + 0.00852701 prot_G00232 [chloroplast] + 0.0043989 prot_G00284 [chloroplast] + 0.00411388 prot_G00503 [chloroplast] + 0.00354605 prot_G00579 [chloroplast] + 0.00334461 prot_G00816 [chloroplast] + 0.00747528 prot_G01199 [chloroplast] + 0.0106338 prot_G01365 [chloroplast] + 0.0118793 prot_G01575 [chloroplast] + 0.0170967 prot_G01601 [chloroplast] + 0.0266649 prot_G01619 [chloroplast] + 0.0033811 prot_G01664 [chloroplast] + 0.0144323 prot_P56761 [chloroplast] + 0.00342562 prot_P56779 [chloroplast] + 0.00150243 prot_P56781 [chloroplast] + 0.0025454 prot_P56782 [chloroplast] + 0.00239724 prot_P56790 [chloroplast] + 0.00163125 prot_P60129 [chloroplast] + 0.00139477 prot_P61839 [chloroplast] + 0.00161446 prot_P62095 [chloroplast] + 0.00152104 prot_P62100 [chloroplast] + 0.00138054 prot_P62109 [chloroplast] + 0.00172321 prot_P62113 [chloroplast] -> O2, oxygen [chloroplast] + 4 H+, proton [thylakoidLumen] + 2 Plastoquinol-9 [chloroplast]
   Genes: ATTanz_1_CG10110 and ATTanz_1_CG10500 and ATTanz_1_CG11030 and ATTanz_1_CG11260 and ATTanz_1_1G15490 and ATTanz_1_1G42390 and ATTanz_1_1G59910 and ATTanz_1_1G70640 and ATTanz_1_2G14190 and ATTanz_1_2G29960 and ATTanz_1_3G30260 and ATTanz_1_4G14150 and ATTanz_1_5G66040 and AtCg00070 and AtCg00080 and AtCg00220 and AtCg00270 and AtCg00300 and AtCg00550 and AtCg00560 and AtCg00570 and AtCg00580 and AtCg00690 and AtCg00700
   KEGG R09503; MetaNetX MNXR112923

2417. photosystem II, EC 1.10.3.9
   2 H2O, water [chloroplast] + 4 H+, proton [chloroplast] + 4 Photon [chloroplast] + 2 Plastoquinone-9 [chloroplast] + 0.00847227 prot_G00024 [chloroplast] + 0.00585607 prot_G00137 [chloroplast] + 0.00852701 prot_G00232 [chloroplast] + 0.0043989 prot_G00284 [chloroplast] + 0.00411388 prot_G00503 [chloroplast] + 0.00354605 prot_G00579 [chloroplast] + 0.00334461 prot_G00816 [chloroplast] + 0.00747528 prot_G01199 [chloroplast] + 0.0106338 prot_G01365 [chloroplast] + 0.0033811 prot_G01568 [chloroplast] + 0.0118793 prot_G01575 [chloroplast] + 0.0266649 prot_G01619 [chloroplast] + 0.0167511 prot_G01767 [chloroplast] + 0.0144323 prot_P56761 [chloroplast] + 0.00342562 prot_P56779 [chloroplast] + 0.00150243 prot_P56781 [chloroplast] + 0.0025454 prot_P56782 [chloroplast] + 0.00239724 prot_P56790 [chloroplast] + 0.00163125 prot_P60129 [chloroplast] + 0.00139477 prot_P61839 [chloroplast] + 0.00161446 prot_P62095 [chloroplast] + 0.00152104 prot_P62100 [chloroplast] + 0.00138054 prot_P62109 [chloroplast] + 0.00172321 prot_P62113 [chloroplast] -> O2, oxygen [chloroplast] + 4 H+, proton [thylakoidLumen] + 2 Plastoquinol-9 [chloroplast]
   Genes: ATTanz_1_CG10110 and ATTanz_1_CG10500 and ATTanz_1_CG10940 and ATTanz_1_CG11350 and ATTanz_1_1G15490 and ATTanz_1_1G42390 and ATTanz_1_1G59910 and ATTanz_1_1G70640 and ATTanz_1_2G14190 and ATTanz_1_2G29960 and ATTanz_1_3G30260 and ATTanz_1_4G14150 and ATTanz_1_5G66040 and AtCg00070 and AtCg00080 and AtCg00220 and AtCg00270 and AtCg00300 and AtCg00550 and AtCg00560 and AtCg00570 and AtCg00580 and AtCg00690 and AtCg00700
   KEGG R09503; MetaNetX MNXR112923

2418. photosystem II, EC 1.10.3.9
   2 H2O, water [chloroplast] + 4 H+, proton [chloroplast] + 4 Photon [chloroplast] + 2 Plastoquinone-9 [chloroplast] + 0.00847227 prot_G00024 [chloroplast] + 0.00585607 prot_G00137 [chloroplast] + 0.00852701 prot_G00232 [chloroplast] + 0.0043989 prot_G00284 [chloroplast] + 0.00411388 prot_G00503 [chloroplast] + 0.00354605 prot_G00579 [chloroplast] + 0.00334461 prot_G00816 [chloroplast] + 0.00747528 prot_G01199 [chloroplast] + 0.0106338 prot_G01365 [chloroplast] + 0.0118793 prot_G01575 [chloroplast] + 0.0266649 prot_G01619 [chloroplast] + 0.0170967 prot_G01639 [chloroplast] + 0.0033811 prot_G01765 [chloroplast] + 0.0144323 prot_P56761 [chloroplast] + 0.00342562 prot_P56779 [chloroplast] + 0.00150243 prot_P56781 [chloroplast] + 0.0025454 prot_P56782 [chloroplast] + 0.00239724 prot_P56790 [chloroplast] + 0.00163125 prot_P60129 [chloroplast] + 0.00139477 prot_P61839 [chloroplast] + 0.00161446 prot_P62095 [chloroplast] + 0.00152104 prot_P62100 [chloroplast] + 0.00138054 prot_P62109 [chloroplast] + 0.00172321 prot_P62113 [chloroplast] -> O2, oxygen [chloroplast] + 4 H+, proton [thylakoidLumen] + 2 Plastoquinol-9 [chloroplast]
   Genes: ATTanz_1_CG10110 and ATTanz_1_CG10500 and ATTanz_1_CG10930 and ATTanz_1_CG11360 and ATTanz_1_1G15490 and ATTanz_1_1G42390 and ATTanz_1_1G59910 and ATTanz_1_1G70640 and ATTanz_1_2G14190 and ATTanz_1_2G29960 and ATTanz_1_3G30260 and ATTanz_1_4G14150 and ATTanz_1_5G66040 and AtCg00070 and AtCg00080 and AtCg00220 and AtCg00270 and AtCg00300 and AtCg00550 and AtCg00560 and AtCg00570 and AtCg00580 and AtCg00690 and AtCg00700
   KEGG R09503; MetaNetX MNXR112923

2419. photosystem II, EC 1.10.3.9
   2 H2O, water [chloroplast] + 4 H+, proton [chloroplast] + 4 Photon [chloroplast] + 2 Plastoquinone-9 [chloroplast] + 0.00847227 prot_G00024 [chloroplast] + 0.00585607 prot_G00137 [chloroplast] + 0.00852701 prot_G00232 [chloroplast] + 0.0043989 prot_G00284 [chloroplast] + 0.00411388 prot_G00503 [chloroplast] + 0.00354605 prot_G00579 [chloroplast] + 0.00334461 prot_G00816 [chloroplast] + 0.00747528 prot_G01199 [chloroplast] + 0.0106338 prot_G01365 [chloroplast] + 0.0162694 prot_G01576 [chloroplast] + 0.0106965 prot_G01588 [chloroplast] + 0.0033811 prot_G01664 [chloroplast] + 0.0266649 prot_G01698 [chloroplast] + 0.0144323 prot_P56761 [chloroplast] + 0.00342562 prot_P56779 [chloroplast] + 0.00150243 prot_P56781 [chloroplast] + 0.0025454 prot_P56782 [chloroplast] + 0.00239724 prot_P56790 [chloroplast] + 0.00163125 prot_P60129 [chloroplast] + 0.00139477 prot_P61839 [chloroplast] + 0.00161446 prot_P62095 [chloroplast] + 0.00152104 prot_P62100 [chloroplast] + 0.00138054 prot_P62109 [chloroplast] + 0.00172321 prot_P62113 [chloroplast] -> O2, oxygen [chloroplast] + 4 H+, proton [thylakoidLumen] + 2 Plastoquinol-9 [chloroplast]
   Genes: ATTanz_1_CG10360 and ATTanz_1_CG10540 and ATTanz_1_CG10730 and ATTanz_1_CG11260 and ATTanz_1_1G15490 and ATTanz_1_1G42390 and ATTanz_1_1G59910 and ATTanz_1_1G70640 and ATTanz_1_2G14190 and ATTanz_1_2G29960 and ATTanz_1_3G30260 and ATTanz_1_4G14150 and ATTanz_1_5G66040 and AtCg00070 and AtCg00080 and AtCg00220 and AtCg00270 and AtCg00300 and AtCg00550 and AtCg00560 and AtCg00570 and AtCg00580 and AtCg00690 and AtCg00700
   KEGG R09503; MetaNetX MNXR112923

2420. photosystem II, EC 1.10.3.9
   2 H2O, water [chloroplast] + 4 H+, proton [chloroplast] + 4 Photon [chloroplast] + 2 Plastoquinone-9 [chloroplast] + 0.00847227 prot_G00024 [chloroplast] + 0.00585607 prot_G00137 [chloroplast] + 0.00852701 prot_G00232 [chloroplast] + 0.0043989 prot_G00284 [chloroplast] + 0.00411388 prot_G00503 [chloroplast] + 0.00354605 prot_G00579 [chloroplast] + 0.00334461 prot_G00816 [chloroplast] + 0.00747528 prot_G01199 [chloroplast] + 0.0106338 prot_G01365 [chloroplast] + 0.0033811 prot_G01568 [chloroplast] + 0.0118793 prot_G01589 [chloroplast] + 0.0266649 prot_G01619 [chloroplast] + 0.0170967 prot_G01717 [chloroplast] + 0.0144323 prot_P56761 [chloroplast] + 0.00342562 prot_P56779 [chloroplast] + 0.00150243 prot_P56781 [chloroplast] + 0.0025454 prot_P56782 [chloroplast] + 0.00239724 prot_P56790 [chloroplast] + 0.00163125 prot_P60129 [chloroplast] + 0.00139477 prot_P61839 [chloroplast] + 0.00161446 prot_P62095 [chloroplast] + 0.00152104 prot_P62100 [chloroplast] + 0.00138054 prot_P62109 [chloroplast] + 0.00172321 prot_P62113 [chloroplast] -> O2, oxygen [chloroplast] + 4 H+, proton [thylakoidLumen] + 2 Plastoquinol-9 [chloroplast]
   Genes: ATTanz_1_CG10300 and ATTanz_1_CG10500 and ATTanz_1_CG10940 and ATTanz_1_CG11150 and ATTanz_1_1G15490 and ATTanz_1_1G42390 and ATTanz_1_1G59910 and ATTanz_1_1G70640 and ATTanz_1_2G14190 and ATTanz_1_2G29960 and ATTanz_1_3G30260 and ATTanz_1_4G14150 and ATTanz_1_5G66040 and AtCg00070 and AtCg00080 and AtCg00220 and AtCg00270 and AtCg00300 and AtCg00550 and AtCg00560 and AtCg00570 and AtCg00580 and AtCg00690 and AtCg00700
   KEGG R09503; MetaNetX MNXR112923

2421. photosystem II, EC 1.10.3.9
   2 H2O, water [chloroplast] + 4 H+, proton [chloroplast] + 4 Photon [chloroplast] + 2 Plastoquinone-9 [chloroplast] + 0.00847227 prot_G00024 [chloroplast] + 0.00585607 prot_G00137 [chloroplast] + 0.00852701 prot_G00232 [chloroplast] + 0.0043989 prot_G00284 [chloroplast] + 0.00411388 prot_G00503 [chloroplast] + 0.00354605 prot_G00579 [chloroplast] + 0.00334461 prot_G00816 [chloroplast] + 0.00747528 prot_G01199 [chloroplast] + 0.0106338 prot_G01365 [chloroplast] + 0.0118793 prot_G01589 [chloroplast] + 0.0266649 prot_G01619 [chloroplast] + 0.0170967 prot_G01639 [chloroplast] + 0.0033811 prot_G01740 [chloroplast] + 0.0144323 prot_P56761 [chloroplast] + 0.00342562 prot_P56779 [chloroplast] + 0.00150243 prot_P56781 [chloroplast] + 0.0025454 prot_P56782 [chloroplast] + 0.00239724 prot_P56790 [chloroplast] + 0.00163125 prot_P60129 [chloroplast] + 0.00139477 prot_P61839 [chloroplast] + 0.00161446 prot_P62095 [chloroplast] + 0.00152104 prot_P62100 [chloroplast] + 0.00138054 prot_P62109 [chloroplast] + 0.00172321 prot_P62113 [chloroplast] -> O2, oxygen [chloroplast] + 4 H+, proton [thylakoidLumen] + 2 Plastoquinol-9 [chloroplast]
   Genes: ATTanz_1_CG10300 and ATTanz_1_CG10500 and ATTanz_1_CG10930 and ATTanz_1_CG11160 and ATTanz_1_1G15490 and ATTanz_1_1G42390 and ATTanz_1_1G59910 and ATTanz_1_1G70640 and ATTanz_1_2G14190 and ATTanz_1_2G29960 and ATTanz_1_3G30260 and ATTanz_1_4G14150 and ATTanz_1_5G66040 and AtCg00070 and AtCg00080 and AtCg00220 and AtCg00270 and AtCg00300 and AtCg00550 and AtCg00560 and AtCg00570 and AtCg00580 and AtCg00690 and AtCg00700
   KEGG R09503; MetaNetX MNXR112923

2422. photosystem II, EC 1.10.3.9
   2 H2O, water [chloroplast] + 4 H+, proton [chloroplast] + 4 Photon [chloroplast] + 2 Plastoquinone-9 [chloroplast] + 0.00847227 prot_G00024 [chloroplast] + 0.00585607 prot_G00137 [chloroplast] + 0.00852701 prot_G00232 [chloroplast] + 0.0043989 prot_G00284 [chloroplast] + 0.00411388 prot_G00503 [chloroplast] + 0.00354605 prot_G00579 [chloroplast] + 0.00334461 prot_G00816 [chloroplast] + 0.00747528 prot_G01199 [chloroplast] + 0.0106338 prot_G01365 [chloroplast] + 0.0162694 prot_G01576 [chloroplast] + 0.0118793 prot_G01589 [chloroplast] + 0.0266649 prot_G01619 [chloroplast] + 0.0033811 prot_G01765 [chloroplast] + 0.0144323 prot_P56761 [chloroplast] + 0.00342562 prot_P56779 [chloroplast] + 0.00150243 prot_P56781 [chloroplast] + 0.0025454 prot_P56782 [chloroplast] + 0.00239724 prot_P56790 [chloroplast] + 0.00163125 prot_P60129 [chloroplast] + 0.00139477 prot_P61839 [chloroplast] + 0.00161446 prot_P62095 [chloroplast] + 0.00152104 prot_P62100 [chloroplast] + 0.00138054 prot_P62109 [chloroplast] + 0.00172321 prot_P62113 [chloroplast] -> O2, oxygen [chloroplast] + 4 H+, proton [thylakoidLumen] + 2 Plastoquinol-9 [chloroplast]
   Genes: ATTanz_1_CG10300 and ATTanz_1_CG10500 and ATTanz_1_CG10730 and ATTanz_1_CG11360 and ATTanz_1_1G15490 and ATTanz_1_1G42390 and ATTanz_1_1G59910 and ATTanz_1_1G70640 and ATTanz_1_2G14190 and ATTanz_1_2G29960 and ATTanz_1_3G30260 and ATTanz_1_4G14150 and ATTanz_1_5G66040 and AtCg00070 and AtCg00080 and AtCg00220 and AtCg00270 and AtCg00300 and AtCg00550 and AtCg00560 and AtCg00570 and AtCg00580 and AtCg00690 and AtCg00700
   KEGG R09503; MetaNetX MNXR112923

2423. photosystem II, EC 1.10.3.9
   2 H2O, water [chloroplast] + 4 H+, proton [chloroplast] + 4 Photon [chloroplast] + 2 Plastoquinone-9 [chloroplast] + 0.00847227 prot_G00024 [chloroplast] + 0.00585607 prot_G00137 [chloroplast] + 0.00852701 prot_G00232 [chloroplast] + 0.0043989 prot_G00284 [chloroplast] + 0.00411388 prot_G00503 [chloroplast] + 0.00354605 prot_G00579 [chloroplast] + 0.00334461 prot_G00816 [chloroplast] + 0.00747528 prot_G01199 [chloroplast] + 0.0106338 prot_G01365 [chloroplast] + 0.0118793 prot_G01575 [chloroplast] + 0.0033811 prot_G01636 [chloroplast] + 0.0266649 prot_G01696 [chloroplast] + 0.0170967 prot_G01717 [chloroplast] + 0.0144323 prot_P56761 [chloroplast] + 0.00342562 prot_P56779 [chloroplast] + 0.00150243 prot_P56781 [chloroplast] + 0.0025454 prot_P56782 [chloroplast] + 0.00239724 prot_P56790 [chloroplast] + 0.00163125 prot_P60129 [chloroplast] + 0.00139477 prot_P61839 [chloroplast] + 0.00161446 prot_P62095 [chloroplast] + 0.00152104 prot_P62100 [chloroplast] + 0.00138054 prot_P62109 [chloroplast] + 0.00172321 prot_P62113 [chloroplast] -> O2, oxygen [chloroplast] + 4 H+, proton [thylakoidLumen] + 2 Plastoquinol-9 [chloroplast]
   Genes: ATTanz_1_CG10110 and ATTanz_1_CG10590 and ATTanz_1_CG11040 and ATTanz_1_CG11150 and ATTanz_1_1G15490 and ATTanz_1_1G42390 and ATTanz_1_1G59910 and ATTanz_1_1G70640 and ATTanz_1_2G14190 and ATTanz_1_2G29960 and ATTanz_1_3G30260 and ATTanz_1_4G14150 and ATTanz_1_5G66040 and AtCg00070 and AtCg00080 and AtCg00220 and AtCg00270 and AtCg00300 and AtCg00550 and AtCg00560 and AtCg00570 and AtCg00580 and AtCg00690 and AtCg00700
   KEGG R09503; MetaNetX MNXR112923

2424. photosystem II, EC 1.10.3.9
   2 H2O, water [chloroplast] + 4 H+, proton [chloroplast] + 4 Photon [chloroplast] + 2 Plastoquinone-9 [chloroplast] + 0.00847227 prot_G00024 [chloroplast] + 0.00585607 prot_G00137 [chloroplast] + 0.00852701 prot_G00232 [chloroplast] + 0.0043989 prot_G00284 [chloroplast] + 0.00411388 prot_G00503 [chloroplast] + 0.00354605 prot_G00579 [chloroplast] + 0.00334461 prot_G00816 [chloroplast] + 0.00721216 prot_G01079 [chloroplast] + 0.0106338 prot_G01365 [chloroplast] + 0.0118793 prot_G01589 [chloroplast] + 0.0266649 prot_G01696 [chloroplast] + 0.0033811 prot_G01722 [chloroplast] + 0.0170967 prot_G01731 [chloroplast] + 0.0144323 prot_P56761 [chloroplast] + 0.00342562 prot_P56779 [chloroplast] + 0.00150243 prot_P56781 [chloroplast] + 0.0025454 prot_P56782 [chloroplast] + 0.00239724 prot_P56790 [chloroplast] + 0.00163125 prot_P60129 [chloroplast] + 0.00139477 prot_P61839 [chloroplast] + 0.00161446 prot_P62095 [chloroplast] + 0.00152104 prot_P62100 [chloroplast] + 0.00138054 prot_P62109 [chloroplast] + 0.00172321 prot_P62113 [chloroplast] -> O2, oxygen [chloroplast] + 4 H+, proton [thylakoidLumen] + 2 Plastoquinol-9 [chloroplast]
   Genes: ATTanz_1_CG10300 and ATTanz_1_CG10590 and ATTanz_1_CG11450 and ATTanz_1_CG11460 and ATTanz_1_1G15490 and ATTanz_1_1G42390 and ATTanz_1_1G59910 and ATTanz_1_1G70640 and ATTanz_1_2G14190 and ATTanz_1_2G29960 and ATTanz_1_3G30260 and ATTanz_1_4G28350 and ATTanz_1_5G66040 and AtCg00070 and AtCg00080 and AtCg00220 and AtCg00270 and AtCg00300 and AtCg00550 and AtCg00560 and AtCg00570 and AtCg00580 and AtCg00690 and AtCg00700
   KEGG R09503; MetaNetX MNXR112923

2425. photosystem II, EC 1.10.3.9
   2 H2O, water [chloroplast] + 4 H+, proton [chloroplast] + 4 Photon [chloroplast] + 2 Plastoquinone-9 [chloroplast] + 0.00847227 prot_G00024 [chloroplast] + 0.00585607 prot_G00137 [chloroplast] + 0.00852701 prot_G00232 [chloroplast] + 0.0043989 prot_G00284 [chloroplast] + 0.00411388 prot_G00503 [chloroplast] + 0.00354605 prot_G00579 [chloroplast] + 0.00334461 prot_G00816 [chloroplast] + 0.00747528 prot_G01199 [chloroplast] + 0.0106338 prot_G01365 [chloroplast] + 0.0118793 prot_G01575 [chloroplast] + 0.0170967 prot_G01601 [chloroplast] + 0.0266649 prot_G01696 [chloroplast] + 0.0033811 prot_G01740 [chloroplast] + 0.0144323 prot_P56761 [chloroplast] + 0.00342562 prot_P56779 [chloroplast] + 0.00150243 prot_P56781 [chloroplast] + 0.0025454 prot_P56782 [chloroplast] + 0.00239724 prot_P56790 [chloroplast] + 0.00163125 prot_P60129 [chloroplast] + 0.00139477 prot_P61839 [chloroplast] + 0.00161446 prot_P62095 [chloroplast] + 0.00152104 prot_P62100 [chloroplast] + 0.00138054 prot_P62109 [chloroplast] + 0.00172321 prot_P62113 [chloroplast] -> O2, oxygen [chloroplast] + 4 H+, proton [thylakoidLumen] + 2 Plastoquinol-9 [chloroplast]
   Genes: ATTanz_1_CG10110 and ATTanz_1_CG10590 and ATTanz_1_CG11030 and ATTanz_1_CG11160 and ATTanz_1_1G15490 and ATTanz_1_1G42390 and ATTanz_1_1G59910 and ATTanz_1_1G70640 and ATTanz_1_2G14190 and ATTanz_1_2G29960 and ATTanz_1_3G30260 and ATTanz_1_4G14150 and ATTanz_1_5G66040 and AtCg00070 and AtCg00080 and AtCg00220 and AtCg00270 and AtCg00300 and AtCg00550 and AtCg00560 and AtCg00570 and AtCg00580 and AtCg00690 and AtCg00700
   KEGG R09503; MetaNetX MNXR112923

2426. photosystem II, EC 1.10.3.9
   2 H2O, water [chloroplast] + 4 H+, proton [chloroplast] + 4 Photon [chloroplast] + 2 Plastoquinone-9 [chloroplast] + 0.00847227 prot_G00024 [chloroplast] + 0.00585607 prot_G00137 [chloroplast] + 0.00852701 prot_G00232 [chloroplast] + 0.0043989 prot_G00284 [chloroplast] + 0.00411388 prot_G00503 [chloroplast] + 0.00354605 prot_G00579 [chloroplast] + 0.00334461 prot_G00816 [chloroplast] + 0.00747528 prot_G01199 [chloroplast] + 0.0106338 prot_G01365 [chloroplast] + 0.0033811 prot_G01568 [chloroplast] + 0.0118793 prot_G01575 [chloroplast] + 0.0170967 prot_G01673 [chloroplast] + 0.0266649 prot_G01696 [chloroplast] + 0.0144323 prot_P56761 [chloroplast] + 0.00342562 prot_P56779 [chloroplast] + 0.00150243 prot_P56781 [chloroplast] + 0.0025454 prot_P56782 [chloroplast] + 0.00239724 prot_P56790 [chloroplast] + 0.00163125 prot_P60129 [chloroplast] + 0.00139477 prot_P61839 [chloroplast] + 0.00161446 prot_P62095 [chloroplast] + 0.00152104 prot_P62100 [chloroplast] + 0.00138054 prot_P62109 [chloroplast] + 0.00172321 prot_P62113 [chloroplast] -> O2, oxygen [chloroplast] + 4 H+, proton [thylakoidLumen] + 2 Plastoquinol-9 [chloroplast]
   Genes: ATTanz_1_CG10110 and ATTanz_1_CG10590 and ATTanz_1_CG10940 and ATTanz_1_CG11250 and ATTanz_1_1G15490 and ATTanz_1_1G42390 and ATTanz_1_1G59910 and ATTanz_1_1G70640 and ATTanz_1_2G14190 and ATTanz_1_2G29960 and ATTanz_1_3G30260 and ATTanz_1_4G14150 and ATTanz_1_5G66040 and AtCg00070 and AtCg00080 and AtCg00220 and AtCg00270 and AtCg00300 and AtCg00550 and AtCg00560 and AtCg00570 and AtCg00580 and AtCg00690 and AtCg00700
   KEGG R09503; MetaNetX MNXR112923

2427. photosystem II, EC 1.10.3.9
   2 H2O, water [chloroplast] + 4 H+, proton [chloroplast] + 4 Photon [chloroplast] + 2 Plastoquinone-9 [chloroplast] + 0.00847227 prot_G00024 [chloroplast] + 0.00585607 prot_G00137 [chloroplast] + 0.00852701 prot_G00232 [chloroplast] + 0.0043989 prot_G00284 [chloroplast] + 0.00411388 prot_G00503 [chloroplast] + 0.00354605 prot_G00579 [chloroplast] + 0.00334461 prot_G00816 [chloroplast] + 0.00747528 prot_G01199 [chloroplast] + 0.0106338 prot_G01365 [chloroplast] + 0.0118793 prot_G01575 [chloroplast] + 0.0170967 prot_G01639 [chloroplast] + 0.0033811 prot_G01664 [chloroplast] + 0.0266649 prot_G01696 [chloroplast] + 0.0144323 prot_P56761 [chloroplast] + 0.00342562 prot_P56779 [chloroplast] + 0.00150243 prot_P56781 [chloroplast] + 0.0025454 prot_P56782 [chloroplast] + 0.00239724 prot_P56790 [chloroplast] + 0.00163125 prot_P60129 [chloroplast] + 0.00139477 prot_P61839 [chloroplast] + 0.00161446 prot_P62095 [chloroplast] + 0.00152104 prot_P62100 [chloroplast] + 0.00138054 prot_P62109 [chloroplast] + 0.00172321 prot_P62113 [chloroplast] -> O2, oxygen [chloroplast] + 4 H+, proton [thylakoidLumen] + 2 Plastoquinol-9 [chloroplast]
   Genes: ATTanz_1_CG10110 and ATTanz_1_CG10590 and ATTanz_1_CG10930 and ATTanz_1_CG11260 and ATTanz_1_1G15490 and ATTanz_1_1G42390 and ATTanz_1_1G59910 and ATTanz_1_1G70640 and ATTanz_1_2G14190 and ATTanz_1_2G29960 and ATTanz_1_3G30260 and ATTanz_1_4G14150 and ATTanz_1_5G66040 and AtCg00070 and AtCg00080 and AtCg00220 and AtCg00270 and AtCg00300 and AtCg00550 and AtCg00560 and AtCg00570 and AtCg00580 and AtCg00690 and AtCg00700
   KEGG R09503; MetaNetX MNXR112923

2428. photosystem II, EC 1.10.3.9
   2 H2O, water [chloroplast] + 4 H+, proton [chloroplast] + 4 Photon [chloroplast] + 2 Plastoquinone-9 [chloroplast] + 0.00847227 prot_G00024 [chloroplast] + 0.00585607 prot_G00137 [chloroplast] + 0.00852701 prot_G00232 [chloroplast] + 0.0043989 prot_G00284 [chloroplast] + 0.00411388 prot_G00503 [chloroplast] + 0.00354605 prot_G00579 [chloroplast] + 0.00334461 prot_G00816 [chloroplast] + 0.00747528 prot_G01199 [chloroplast] + 0.0106338 prot_G01365 [chloroplast] + 0.0118793 prot_G01575 [chloroplast] + 0.0162694 prot_G01576 [chloroplast] + 0.0266649 prot_G01696 [chloroplast] + 0.0033811 prot_G01722 [chloroplast] + 0.0144323 prot_P56761 [chloroplast] + 0.00342562 prot_P56779 [chloroplast] + 0.00150243 prot_P56781 [chloroplast] + 0.0025454 prot_P56782 [chloroplast] + 0.00239724 prot_P56790 [chloroplast] + 0.00163125 prot_P60129 [chloroplast] + 0.00139477 prot_P61839 [chloroplast] + 0.00161446 prot_P62095 [chloroplast] + 0.00152104 prot_P62100 [chloroplast] + 0.00138054 prot_P62109 [chloroplast] + 0.00172321 prot_P62113 [chloroplast] -> O2, oxygen [chloroplast] + 4 H+, proton [thylakoidLumen] + 2 Plastoquinol-9 [chloroplast]
   Genes: ATTanz_1_CG10110 and ATTanz_1_CG10590 and ATTanz_1_CG10730 and ATTanz_1_CG11460 and ATTanz_1_1G15490 and ATTanz_1_1G42390 and ATTanz_1_1G59910 and ATTanz_1_1G70640 and ATTanz_1_2G14190 and ATTanz_1_2G29960 and ATTanz_1_3G30260 and ATTanz_1_4G14150 and ATTanz_1_5G66040 and AtCg00070 and AtCg00080 and AtCg00220 and AtCg00270 and AtCg00300 and AtCg00550 and AtCg00560 and AtCg00570 and AtCg00580 and AtCg00690 and AtCg00700
   KEGG R09503; MetaNetX MNXR112923

2429. photosystem II, EC 1.10.3.9
   2 H2O, water [chloroplast] + 4 H+, proton [chloroplast] + 4 Photon [chloroplast] + 2 Plastoquinone-9 [chloroplast] + 0.00847227 prot_G00024 [chloroplast] + 0.00585607 prot_G00137 [chloroplast] + 0.00852701 prot_G00232 [chloroplast] + 0.0043989 prot_G00284 [chloroplast] + 0.00411388 prot_G00503 [chloroplast] + 0.00354605 prot_G00579 [chloroplast] + 0.00334461 prot_G00816 [chloroplast] + 0.00747528 prot_G01199 [chloroplast] + 0.0106338 prot_G01365 [chloroplast] + 0.0266649 prot_G01698 [chloroplast] + 0.0170967 prot_G01717 [chloroplast] + 0.0118793 prot_G01726 [chloroplast] + 0.0033811 prot_G01740 [chloroplast] + 0.0144323 prot_P56761 [chloroplast] + 0.00342562 prot_P56779 [chloroplast] + 0.00150243 prot_P56781 [chloroplast] + 0.0025454 prot_P56782 [chloroplast] + 0.00239724 prot_P56790 [chloroplast] + 0.00163125 prot_P60129 [chloroplast] + 0.00139477 prot_P61839 [chloroplast] + 0.00161446 prot_P62095 [chloroplast] + 0.00152104 prot_P62100 [chloroplast] + 0.00138054 prot_P62109 [chloroplast] + 0.00172321 prot_P62113 [chloroplast] -> O2, oxygen [chloroplast] + 4 H+, proton [thylakoidLumen] + 2 Plastoquinol-9 [chloroplast]
   Genes: ATTanz_1_CG10040 and ATTanz_1_CG10540 and ATTanz_1_CG11150 and ATTanz_1_CG11160 and ATTanz_1_1G15490 and ATTanz_1_1G42390 and ATTanz_1_1G59910 and ATTanz_1_1G70640 and ATTanz_1_2G14190 and ATTanz_1_2G29960 and ATTanz_1_3G30260 and ATTanz_1_4G14150 and ATTanz_1_5G66040 and AtCg00070 and AtCg00080 and AtCg00220 and AtCg00270 and AtCg00300 and AtCg00550 and AtCg00560 and AtCg00570 and AtCg00580 and AtCg00690 and AtCg00700
   KEGG R09503; MetaNetX MNXR112923

2430. photosystem II, EC 1.10.3.9
   2 H2O, water [chloroplast] + 4 H+, proton [chloroplast] + 4 Photon [chloroplast] + 2 Plastoquinone-9 [chloroplast] + 0.00847227 prot_G00024 [chloroplast] + 0.00585607 prot_G00137 [chloroplast] + 0.00852701 prot_G00232 [chloroplast] + 0.0043989 prot_G00284 [chloroplast] + 0.00411388 prot_G00503 [chloroplast] + 0.00354605 prot_G00579 [chloroplast] + 0.00334461 prot_G00816 [chloroplast] + 0.00747528 prot_G01199 [chloroplast] + 0.0106338 prot_G01365 [chloroplast] + 0.0033811 prot_G01568 [chloroplast] + 0.0106965 prot_G01588 [chloroplast] + 0.0170967 prot_G01717 [chloroplast] + 0.014829 prot_G01779 [chloroplast] + 0.0144323 prot_P56761 [chloroplast] + 0.00342562 prot_P56779 [chloroplast] + 0.00150243 prot_P56781 [chloroplast] + 0.0025454 prot_P56782 [chloroplast] + 0.00239724 prot_P56790 [chloroplast] + 0.00163125 prot_P60129 [chloroplast] + 0.00139477 prot_P61839 [chloroplast] + 0.00161446 prot_P62095 [chloroplast] + 0.00152104 prot_P62100 [chloroplast] + 0.00138054 prot_P62109 [chloroplast] + 0.00172321 prot_P62113 [chloroplast] -> O2, oxygen [chloroplast] + 4 H+, proton [thylakoidLumen] + 2 Plastoquinol-9 [chloroplast]
   Genes: ATTanz_1_CG10360 and ATTanz_1_CG10430 and ATTanz_1_CG10940 and ATTanz_1_CG11150 and ATTanz_1_1G15490 and ATTanz_1_1G42390 and ATTanz_1_1G59910 and ATTanz_1_1G70640 and ATTanz_1_2G14190 and ATTanz_1_2G29960 and ATTanz_1_3G30260 and ATTanz_1_4G14150 and ATTanz_1_5G66040 and AtCg00070 and AtCg00080 and AtCg00220 and AtCg00270 and AtCg00300 and AtCg00550 and AtCg00560 and AtCg00570 and AtCg00580 and AtCg00690 and AtCg00700
   KEGG R09503; MetaNetX MNXR112923

2431. photosystem II, EC 1.10.3.9
   2 H2O, water [chloroplast] + 4 H+, proton [chloroplast] + 4 Photon [chloroplast] + 2 Plastoquinone-9 [chloroplast] + 0.00847227 prot_G00024 [chloroplast] + 0.00585607 prot_G00137 [chloroplast] + 0.00852701 prot_G00232 [chloroplast] + 0.0043989 prot_G00284 [chloroplast] + 0.00411388 prot_G00503 [chloroplast] + 0.00354605 prot_G00579 [chloroplast] + 0.00334461 prot_G00816 [chloroplast] + 0.00747528 prot_G01199 [chloroplast] + 0.0106338 prot_G01365 [chloroplast] + 0.0106965 prot_G01588 [chloroplast] + 0.0170967 prot_G01639 [chloroplast] + 0.0033811 prot_G01740 [chloroplast] + 0.014829 prot_G01779 [chloroplast] + 0.0144323 prot_P56761 [chloroplast] + 0.00342562 prot_P56779 [chloroplast] + 0.00150243 prot_P56781 [chloroplast] + 0.0025454 prot_P56782 [chloroplast] + 0.00239724 prot_P56790 [chloroplast] + 0.00163125 prot_P60129 [chloroplast] + 0.00139477 prot_P61839 [chloroplast] + 0.00161446 prot_P62095 [chloroplast] + 0.00152104 prot_P62100 [chloroplast] + 0.00138054 prot_P62109 [chloroplast] + 0.00172321 prot_P62113 [chloroplast] -> O2, oxygen [chloroplast] + 4 H+, proton [thylakoidLumen] + 2 Plastoquinol-9 [chloroplast]
   Genes: ATTanz_1_CG10360 and ATTanz_1_CG10430 and ATTanz_1_CG10930 and ATTanz_1_CG11160 and ATTanz_1_1G15490 and ATTanz_1_1G42390 and ATTanz_1_1G59910 and ATTanz_1_1G70640 and ATTanz_1_2G14190 and ATTanz_1_2G29960 and ATTanz_1_3G30260 and ATTanz_1_4G14150 and ATTanz_1_5G66040 and AtCg00070 and AtCg00080 and AtCg00220 and AtCg00270 and AtCg00300 and AtCg00550 and AtCg00560 and AtCg00570 and AtCg00580 and AtCg00690 and AtCg00700
   KEGG R09503; MetaNetX MNXR112923

2432. photosystem II, EC 1.10.3.9
   2 H2O, water [chloroplast] + 4 H+, proton [chloroplast] + 4 Photon [chloroplast] + 2 Plastoquinone-9 [chloroplast] + 0.00847227 prot_G00024 [chloroplast] + 0.00585607 prot_G00137 [chloroplast] + 0.00852701 prot_G00232 [chloroplast] + 0.0043989 prot_G00284 [chloroplast] + 0.00411388 prot_G00503 [chloroplast] + 0.00354605 prot_G00579 [chloroplast] + 0.00334461 prot_G00816 [chloroplast] + 0.00747528 prot_G01199 [chloroplast] + 0.0106338 prot_G01365 [chloroplast] + 0.0162694 prot_G01576 [chloroplast] + 0.0106965 prot_G01588 [chloroplast] + 0.0033811 prot_G01765 [chloroplast] + 0.014829 prot_G01779 [chloroplast] + 0.0144323 prot_P56761 [chloroplast] + 0.00342562 prot_P56779 [chloroplast] + 0.00150243 prot_P56781 [chloroplast] + 0.0025454 prot_P56782 [chloroplast] + 0.00239724 prot_P56790 [chloroplast] + 0.00163125 prot_P60129 [chloroplast] + 0.00139477 prot_P61839 [chloroplast] + 0.00161446 prot_P62095 [chloroplast] + 0.00152104 prot_P62100 [chloroplast] + 0.00138054 prot_P62109 [chloroplast] + 0.00172321 prot_P62113 [chloroplast] -> O2, oxygen [chloroplast] + 4 H+, proton [thylakoidLumen] + 2 Plastoquinol-9 [chloroplast]
   Genes: ATTanz_1_CG10360 and ATTanz_1_CG10430 and ATTanz_1_CG10730 and ATTanz_1_CG11360 and ATTanz_1_1G15490 and ATTanz_1_1G42390 and ATTanz_1_1G59910 and ATTanz_1_1G70640 and ATTanz_1_2G14190 and ATTanz_1_2G29960 and ATTanz_1_3G30260 and ATTanz_1_4G14150 and ATTanz_1_5G66040 and AtCg00070 and AtCg00080 and AtCg00220 and AtCg00270 and AtCg00300 and AtCg00550 and AtCg00560 and AtCg00570 and AtCg00580 and AtCg00690 and AtCg00700
   KEGG R09503; MetaNetX MNXR112923

Subsystem: Lightreactions